A KEGG organism pathway
Organism: Hydrogenobaculum sp. HO (Prokaryotes > Bacteria > Aquificota > Hydrogenobaculum)
Derived from the reference map by orthology, which does not show that the pathway is active here.

[Reactions]
4-Aminobutanoate <=> Succinate semialdehyde. 4-Aminobutanoate + 2-Oxoglutarate <=> Succinate semialdehyde + L-Glutamate (R01648, EC 2.6.1.19). Catalysed by 4-aminobutyrate aminotransferase / (S)-3-amino-2-methylpropionate transaminase / 5-aminovalerate transaminase: HydHO_0035.
L-Glutamate <=> Ammonia + 2-Oxoglutarate. L-Glutamate + NADP+ + H2O <=> 2-Oxoglutarate + Ammonia + NADPH + H+ (R00248, EC 1.4.1.13). Catalysed by glutamate synthase (NADPH) large chain: HydHO_1206; glutamate synthase (NADPH) small chain: HydHO_1064.
L-Glutamine + 2-Oxoglutarate => L-Glutamate. 2 L-Glutamate + NADP+ <=> L-Glutamine + 2-Oxoglutarate + NADPH + H+ (R00114, EC 1.4.1.13). Catalysed by glutamate synthase (NADPH) large chain: HydHO_1206; glutamate synthase (NADPH) small chain: HydHO_1064.
L-Glutamate => L-Glutamine. ATP + L-Glutamate + Ammonia <=> ADP + Orthophosphate + L-Glutamine (R00253, EC 6.3.1.2). Catalysed by glutamine synthetase: HydHO_0137.
L-Glutamine => Ammonia + L-Glutamate. L-Glutamine + H2O <=> L-Glutamate + Ammonia (R00256, EC 3.5.1.2, 6.3.5.5). Catalysed by carbamoyl-phosphate synthase large subunit: HydHO_0542, HydHO_1106; carbamoyl-phosphate synthase small subunit: HydHO_0946; phosphoribosylformylglycinamidine synthase subunit PurQ / glutaminase: HydHO_0547.
L-Glutamine => Carbamoyl phosphate. 2 ATP + L-Glutamine + HCO3- + H2O <=> 2 ADP + Orthophosphate + L-Glutamate + Carbamoyl phosphate (R00575, EC 6.3.5.5). Catalysed by carbamoyl-phosphate synthase large subunit: HydHO_0542, HydHO_1106; carbamoyl-phosphate synthase small subunit: HydHO_0946.
L-Glutamine => D-Glucosamine 6-phosphate. L-Glutamine + D-Fructose 6-phosphate <=> L-Glutamate + D-Glucosamine 6-phosphate (R00768, EC 2.6.1.16). Catalysed by glutamine---fructose-6-phosphate transaminase (isomerizing): HydHO_0804.
L-Glutamine => 5-Phosphoribosylamine. 5-Phosphoribosylamine + Diphosphate + L-Glutamate <=> L-Glutamine + 5-Phospho-alpha-D-ribose 1-diphosphate + H2O (R01072, EC 2.4.2.14). Catalysed by amidophosphoribosyltransferase: HydHO_1574.
L-Aspartate <=> Oxaloacetate. L-Aspartate + 2-Oxoglutarate <=> Oxaloacetate + L-Glutamate (R00355, EC 2.6.1.1). Catalysed by aspartate aminotransferase: HydHO_0419.
L-Aspartate => Oxaloacetate. L-Aspartate + H2O + Oxygen <=> Oxaloacetate + Ammonia + Hydrogen peroxide (R00357, EC 1.4.3.16). Catalysed by L-aspartate oxidase: HydHO_0585.
L-Aspartate <=> L-Asparagine. ATP + L-Aspartate + L-Glutamine + H2O <=> AMP + Diphosphate + L-Asparagine + L-Glutamate (R00578, EC 6.3.5.4). Catalysed by asparagine synthase (glutamine-hydrolysing): HydHO_1577.
L-Aspartate => N6-(1,2-Dicarboxyethyl)-AMP. GTP + IMP + L-Aspartate <=> GDP + Orthophosphate + N6-(1,2-Dicarboxyethyl)-AMP (R01135, EC 6.3.4.4). Catalysed by adenylosuccinate synthase: HydHO_1092.
N6-(1,2-Dicarboxyethyl)-AMP => Fumarate. N6-(1,2-Dicarboxyethyl)-AMP <=> Fumarate + AMP (R01083, EC 4.3.2.2). Catalysed by adenylosuccinate lyase: HydHO_1427.
L-Aspartate => N-Carbamoyl-L-aspartate. Carbamoyl phosphate + L-Aspartate <=> Orthophosphate + N-Carbamoyl-L-aspartate (R01397, EC 2.1.3.2). Catalysed by aspartate carbamoyltransferase catalytic subunit: HydHO_0321.
L-Aspartate => N-(L-Arginino)succinate. ATP + L-Citrulline + L-Aspartate <=> AMP + Diphosphate + N-(L-Arginino)succinate (R01954, EC 6.3.4.5). Catalysed by argininosuccinate synthase: HydHO_0474.
N-(L-Arginino)succinate => Fumarate. N-(L-Arginino)succinate <=> Fumarate + L-Arginine (R01086, EC 4.3.2.1). Catalysed by argininosuccinate lyase: HydHO_0163.

Name of this pathway: Alanine, aspartate and glutamate metabolism - Hydrogenobaculum sp. HO
KEGG pathway hho00250
Class: Metabolism > Amino acid metabolism
